Vitamin B6 metabolism in Streptococcus equi subsp. zooepidemicus
Subsystem of 40041.89 (emmamglass/Bacterial_Pathogens_GENRE_Database), a genome-scale metabolic model of Streptococcus equi subsp. zooepidemicus. It holds 7 reactions and 4 genes.
The model file names no subsystems; reactions are grouped by the subsystem or pathway that their identifiers have in BiGG, VMH, KEGG or MetaCyc, so a group may be only a fragment of its pathway.
Identifiers like seq:SZO_02460 are KEGG genes, often of other species, which seem to stand in for this genome's matching genes.

- Pyridoxol + ATP <=> Pyridoxine phosphate + ADP + H+ in the cytosol. 2.7.1.35 (Plastidal) (EC 2.7.1.-), encoded by seq:SZO_02460 or sezo:SeseC_01247.
- PM + ATP <=> Pyridoxamine phosphate + ADP + H+ in the cytosol. 2.7.1.35 (Plastidal), encoded by seq:SZO_02460 or sezo:SeseC_01247.
- 4-(Phosphonooxy)-threonine + NAD <=> 2-Amino-3-oxo-4-phosphonooxybutyrate + NADH + H+ in the cytosol. NAD-dependent threonine 4-phosphate dehydrogenase (EC 1.1.1.262), encoded by rhj:HZY79_12550.
- H+ + 2-Amino-3-oxo-4-phosphonooxybutyrate => 3-Amino-2-oxopropyl phosphate + CO2 in the cytosol. rxn05116, encoded by rhj:HZY79_12550.
- H2O + 4-(Phosphonooxy)-threonine => 4-Hydroxy-L-threonine + Phosphate in the cytosol. O-Phospho-4-hydroxy-L-threonine phospho-lyase (adding water) (EC 4.2.3.1), encoded by seq:SZO_00470.
- Pyridoxol + NADP <=> NADPH + H+ + Pyridoxal in the cytosol. Pyridoxine:NADP+ 4-oxidoreductase (EC 1.1.1.65), no gene assigned.
- Pyridoxal + ATP <=> Pyridoxal phosphate + ADP + H+ in the cytosol. Rxnbwi-11.D (EC 2.7.1.35), encoded by seq:SZO_02460 or sezo:SeseC_01247.